A KEGG organism pathway
Organism: Staphylococcus aureus subsp. aureus MSSA476 (MSSA) (Prokaryotes > Bacteria > Bacilli > Staphylococcus) (part 3 of 6)
Genes are placed on KEGG's reference pathway by orthology. The organism may not use every step.

Reaction sequence 34:
(1) 5-(2-Hydroxyethyl)-4-methylthiazole <=> 4-Methyl-5-(2-phosphooxyethyl)thiazole. ATP + 5-(2-Hydroxyethyl)-4-methylthiazole <=> ADP + 4-Methyl-5-(2-phosphooxyethyl)thiazole (R04448, EC 2.7.1.50). Catalysed by hydroxyethylthiazole kinase: SAS1996.
(2) New starting compound: 4-Amino-5-hydroxymethyl-2-methylpyrimidine <=> 4-Amino-2-methyl-5-(phosphooxymethyl)pyrimidine. ATP + 4-Amino-5-hydroxymethyl-2-methylpyrimidine <=> ADP + 4-Amino-2-methyl-5-(phosphooxymethyl)pyrimidine (R03471, EC 2.7.1.49). Catalysed by hydroxymethylpyrimidine/phosphomethylpyrimidine kinase: SAS1997.
(3) 4-Amino-2-methyl-5-(phosphooxymethyl)pyrimidine <=> 4-Amino-5-hydroxymethyl-2-methylpyrimidine diphosphate. ATP + 4-Amino-2-methyl-5-(phosphooxymethyl)pyrimidine <=> ADP + 4-Amino-5-hydroxymethyl-2-methylpyrimidine diphosphate (R04509, EC 2.7.4.7). Catalysed by hydroxymethylpyrimidine/phosphomethylpyrimidine kinase: SAS1997.
(4) 4-Amino-5-hydroxymethyl-2-methylpyrimidine diphosphate + 4-Methyl-5-(2-phosphooxyethyl)thiazole <=> Thiamin monophosphate. 4-Amino-5-hydroxymethyl-2-methylpyrimidine diphosphate + 4-Methyl-5-(2-phosphooxyethyl)thiazole <=> Diphosphate + Thiamin monophosphate (R03223, EC 2.5.1.3). Catalysed by thiamine-phosphate pyrophosphorylase: SAS1995.

Reaction sequence 35:
(1) Dimethylallyl diphosphate + Isopentenyl diphosphate <=> Geranyl diphosphate. Dimethylallyl diphosphate + Isopentenyl diphosphate <=> Diphosphate + Geranyl diphosphate (R01658, EC 2.5.1.1). Catalysed by geranylgeranyl diphosphate synthase, type II: SAS1460.
(2) Geranyl diphosphate + Isopentenyl diphosphate <=> trans,trans-Farnesyl diphosphate. Geranyl diphosphate + Isopentenyl diphosphate <=> Diphosphate + trans,trans-Farnesyl diphosphate (R02003, EC 2.5.1.10). Catalysed by geranylgeranyl diphosphate synthase, type II: SAS1460.
(3) trans,trans-Farnesyl diphosphate + Isopentenyl diphosphate <=> Geranylgeranyl diphosphate. trans,trans-Farnesyl diphosphate + Isopentenyl diphosphate <=> Diphosphate + Geranylgeranyl diphosphate (R02061, EC 2.5.1.29). Catalysed by geranylgeranyl diphosphate synthase, type II: SAS1460.

Reaction sequence 36:
(1) alpha-D-Glucose <=> alpha-D-Glucose 6-phosphate. Reaction R01786 (SAS1485), as in step 1 of reaction sequence 6.
(2) alpha-D-Glucose 6-phosphate <=> D-Glucose 1-phosphate. D-Glucose 1-phosphate <=> alpha-D-Glucose 6-phosphate (R00959, EC 5.4.2.2). Catalysed by phosphoglucomutase: SAS2378.
(3) D-Glucose 1-phosphate <=> UDP-glucose. UTP + D-Glucose 1-phosphate <=> Diphosphate + UDP-glucose (R00289, EC 2.7.7.9). Catalysed by UTP--glucose-1-phosphate uridylyltransferase: SAS2386.

Reaction sequence 37:
(1) Choline <=> Betaine aldehyde. Choline + Acceptor <=> Betaine aldehyde + Reduced acceptor (R01025, EC 1.1.99.1). Catalysed by choline dehydrogenase: SAS2497.
(2) Betaine aldehyde <=> Betaine. Betaine aldehyde + NAD+ + H2O <=> Betaine + NADH + 2 H+ (R02565, EC 1.2.1.8). Catalysed by betaine-aldehyde dehydrogenase: SAS2498. Alternatively: Betaine aldehyde + NADP+ + H2O <=> Betaine + NADPH + 2 H+ (R02566, EC 1.2.1.8). Catalysed by betaine-aldehyde dehydrogenase: SAS2498.

Reaction sequence 38:
(1) Pyruvate + Thiamin diphosphate => 2-(alpha-Hydroxyethyl)thiamine diphosphate. Pyruvate + Thiamin diphosphate <=> 2-(alpha-Hydroxyethyl)thiamine diphosphate + CO2 (R00014, EC 1.2.4.1, 2.2.1.6). Catalysed by pyruvate dehydrogenase E1 component subunit alpha: SAS1028; pyruvate dehydrogenase E1 component subunit beta: SAS1029; acetolactate synthase I/II/III large subunit: SAS1959, SAS2106.
(2) 2-(alpha-Hydroxyethyl)thiamine diphosphate + Enzyme N6-(lipoyl)lysine <=> [Dihydrolipoyllysine-residue acetyltransferase] S-acetyldihydrolipoyllysine + Thiamin diphosphate (R03270, EC 1.2.4.1). Catalysed by pyruvate dehydrogenase E1 component subunit alpha: SAS1028; pyruvate dehydrogenase E1 component subunit beta: SAS1029.
(3) [Dihydrolipoyllysine-residue acetyltransferase] S-acetyldihydrolipoyllysine => Acetyl-CoA + Enzyme N6-(dihydrolipoyl)lysine. Acetyl-CoA + Enzyme N6-(dihydrolipoyl)lysine <=> CoA + [Dihydrolipoyllysine-residue acetyltransferase] S-acetyldihydrolipoyllysine (R02569, EC 2.3.1.12). Catalysed by pyruvate dehydrogenase E2 component (dihydrolipoyllysine-residue acetyltransferase): SAS1030.
  Alternative to steps 1-3: Pyruvate <=> Acetyl-CoA. Pyruvate + CoA + NAD+ <=> Acetyl-CoA + CO2 + NADH + H+ (R00209, EC 1.2.1.104). Catalysed by pyruvate dehydrogenase E1 component subunit alpha: SAS1028; pyruvate dehydrogenase E1 component subunit beta: SAS1029; dihydrolipoyl dehydrogenase: SAS1031, SAS1457; pyruvate dehydrogenase E2 component (dihydrolipoyllysine-residue acetyltransferase): SAS1030. Alternatively: 2 Reduced ferredoxin + Acetyl-CoA + CO2 + 2 H+ <=> 2 Oxidized ferredoxin + Pyruvate + CoA (R01196, EC 1.2.7.11). Catalysed by 2-oxoglutarate/2-oxoacid ferredoxin oxidoreductase subunit alpha: SAS1223; 2-oxoglutarate/2-oxoacid ferredoxin oxidoreductase subunit beta: SAS1224.
(4) Enzyme N6-(dihydrolipoyl)lysine <=> Enzyme N6-(lipoyl)lysine. Reaction R07618 (SAS1031, SAS1457), as in step 6 of reaction sequence 2.

Reaction sequence 39:
(1) Carbamoyl phosphate + L-Ornithine <=> L-Citrulline. Carbamoyl phosphate + L-Ornithine <=> Orthophosphate + L-Citrulline (R01398, EC 2.1.3.3). Catalysed by ornithine carbamoyltransferase: SAS1102, SAS2520.
(2) L-Citrulline + L-Aspartate <=> N-(L-Arginino)succinate. ATP + L-Citrulline + L-Aspartate <=> AMP + Diphosphate + N-(L-Arginino)succinate (R01954, EC 6.3.4.5). Catalysed by argininosuccinate synthase: SAS0831.
(3) N-(L-Arginino)succinate <=> L-Arginine + Fumarate. N-(L-Arginino)succinate <=> Fumarate + L-Arginine (R01086, EC 4.3.2.1). Catalysed by argininosuccinate lyase: SAS0830.

Reaction sequence 40:
(1) L-Ornithine <=> D-Ornithine (R00672, EC 5.1.1.12). Catalysed by ornithine racemase: SAS2079.
(2) D-Ornithine + Citrate <=> N5-Citryl-D-ornithine. D-Ornithine + Citrate + ATP <=> N5-Citryl-D-ornithine + AMP + Diphosphate (R12353, EC 6.3.2.58). Catalysed by D-ornithine---citrate ligase: SAS2082.
(3) N5-Citryl-D-ornithine + Citrate <=> Staphyloferrin A. N5-Citryl-D-ornithine + Citrate + ATP <=> Staphyloferrin A + AMP + Diphosphate (R12354, EC 6.3.2.57). Catalysed by staphyloferrin A synthase: SAS2080.

Reaction sequence 41:
(1) Octanoyl-[acp] <=> [Glycine cleavage system H]-N6-octanoyl-L-lysine. Octanoyl-[acp] + Glycine cleavage system H <=> [Glycine cleavage system H]-N6-octanoyl-L-lysine + Acyl-carrier protein (R12428, EC 2.3.1.181). Catalysed by lipoyl(octanoyl) transferase: SAS1471.
(2) [Glycine cleavage system H]-N6-octanoyl-L-lysine <=> Dihydrolipoylprotein. [Glycine cleavage system H]-N6-octanoyl-L-lysine + [Fe-S] cluster scaffold protein carrying a [4Fe-4S]2+ cluster + 2 S-Adenosyl-L-methionine + 2 Reduced [2Fe-2S] ferredoxin + 8 H+ <=> Dihydrolipoylprotein + [Fe-S] cluster scaffold protein + 2 Hydrogen sulfide + 4 Fe2+ + 2 L-Methionine + 2 5'-Deoxyadenosine + 2 Oxidized [2Fe-2S] ferredoxin (R12424, EC 2.8.1.8). Catalysed by lipoyl synthase: SAS0795.
(3) Dihydrolipoylprotein <=> Enzyme N6-(dihydrolipoyl)lysine. Dihydrolipoylprotein + Lipoyl-carrier protein E2 <=> Glycine cleavage system H + Enzyme N6-(dihydrolipoyl)lysine (R12432, EC 2.3.1.204). Catalysed by lipoyl-[GcvH]:protein N-lipoyltransferase: SAS0548.

Reaction sequence 42:
(1) L-Histidine <=> D-Histidine (R12313, EC 5.1.1.24). Catalysed by histidine racemase: SAS2361.
(2) D-Histidine <=> (2S)-2-Amino-4-{[(1R)-1-carboxy-2-(1H-imidazol-4-yl)ethyl]amino}butanoate. S-Adenosyl-L-methionine + D-Histidine <=> (2S)-2-Amino-4-{[(1R)-1-carboxy-2-(1H-imidazol-4-yl)ethyl]amino}butanoate + 5'-Methylthioadenosine (R12341, EC 2.5.1.152). Catalysed by histidine 2-aminobutanoyltransferase: SAS2360.
(3) (2S)-2-Amino-4-{[(1R)-1-carboxy-2-(1H-imidazol-4-yl)ethyl]amino}butanoate <=> Staphylopine. Staphylopine + NADP+ + H2O <=> (2S)-2-Amino-4-{[(1R)-1-carboxy-2-(1H-imidazol-4-yl)ethyl]amino}butanoate + Pyruvate + NADPH + H+ (R12237, EC 1.5.1.52). Catalysed by staphylopine/pseudopaline/yersinopine dehydrogenase: SAS2359.

Reaction sequence 43:
(1) L-Serine <=> O-Acetyl-L-serine. L-Serine + Acetyl-CoA <=> O-Acetyl-L-serine + CoA (R00586, EC 2.3.1.30). Catalysed by serine O-acetyltransferase: SAS0486.
(2) O-Acetyl-L-serine + Hydrogen sulfide <=> L-Cysteine. O-Acetyl-L-serine + Hydrogen sulfide <=> L-Cysteine + Acetate (R00897, EC 2.5.1.47). Catalysed by cysteine synthase: SAS0470.

Reaction sequence 44:
(1) Acetyl-CoA <=> Acetyl phosphate. Acetyl-CoA + Orthophosphate <=> CoA + Acetyl phosphate (R00230, EC 2.3.1.8). Catalysed by phosphate acetyltransferase: SAS0547.
(2) Acetyl phosphate <=> Acetate. ATP + Acetate <=> ADP + Acetyl phosphate (R00315, EC 2.7.2.1). Catalysed by acetate kinase: SAS1638.

Reaction sequence 45:
(1) UDP-N-acetyl-alpha-D-glucosamine <=> UDP-N-acetyl-D-mannosamine (R00420, EC 5.1.3.14). Catalysed by UDP-N-acetylglucosamine 2-epimerase (non-hydrolysing): SAS0139, SAS2014.
(2) UDP-N-acetyl-D-mannosamine <=> UDP-N-acetyl-D-mannosaminouronate. UDP-N-acetyl-D-mannosamine + 2 NAD+ + H2O <=> UDP-N-acetyl-D-mannosaminouronate + 2 NADH + 2 H+ (R03317, EC 1.1.1.336). Catalysed by UDP-N-acetyl-D-mannosaminuronic acid dehydrogenase: SAS0138.

Reaction sequence 46:
(1) Pyruvate <=> (S)-2-Acetolactate. (S)-2-Acetolactate + CO2 <=> 2 Pyruvate (R00226, EC 2.2.1.6). Catalysed by acetolactate synthase I/II/III large subunit: SAS1959, SAS2106.
(2) (S)-2-Acetolactate <=> 3-Hydroxy-3-methyl-2-oxobutanoic acid (R05071, EC 1.1.1.86). Catalysed by ketol-acid reductoisomerase: SAS1961.
(3) 3-Hydroxy-3-methyl-2-oxobutanoic acid => (R)-2,3-Dihydroxy-3-methylbutanoate. (R)-2,3-Dihydroxy-3-methylbutanoate + NADP+ <=> 3-Hydroxy-3-methyl-2-oxobutanoic acid + NADPH + H+ (R04440, EC 1.1.1.86). Catalysed by ketol-acid reductoisomerase: SAS1961.
  Alternative to steps 2-3: (S)-2-Acetolactate => (R)-2,3-Dihydroxy-3-methylbutanoate. (R)-2,3-Dihydroxy-3-methylbutanoate + NADP+ <=> (S)-2-Acetolactate + NADPH + H+ (R04439, EC 1.1.1.86). Catalysed by ketol-acid reductoisomerase: SAS1961.
(4) (R)-2,3-Dihydroxy-3-methylbutanoate <=> 3-Methyl-2-oxobutanoic acid. (R)-2,3-Dihydroxy-3-methylbutanoate <=> 3-Methyl-2-oxobutanoic acid + H2O (R04441, EC 4.2.1.9). Catalysed by dihydroxy-acid dehydratase: SAS1958.
(5) 3-Methyl-2-oxobutanoic acid <=> L-Valine. Reaction R01214 (SAS0512), as in step 1 of reaction sequence 20.
(6) New starting compound: 2-Oxobutanoate <=> (S)-2-Aceto-2-hydroxybutanoate. Pyruvate + 2-Oxobutanoate <=> (S)-2-Aceto-2-hydroxybutanoate + CO2 (R08648, EC 2.2.1.6). Catalysed by acetolactate synthase I/II/III large subunit: SAS1959, SAS2106.
(7) (S)-2-Aceto-2-hydroxybutanoate <=> (R)-3-Hydroxy-3-methyl-2-oxopentanoate (R05069, EC 1.1.1.86). Catalysed by ketol-acid reductoisomerase: SAS1961.
(8) (R)-3-Hydroxy-3-methyl-2-oxopentanoate => (R)-2,3-Dihydroxy-3-methylpentanoate. (R)-2,3-Dihydroxy-3-methylpentanoate + NADP+ <=> (R)-3-Hydroxy-3-methyl-2-oxopentanoate + NADPH + H+ (R05068, EC 1.1.1.86). Catalysed by ketol-acid reductoisomerase: SAS1961.
(9) (R)-2,3-Dihydroxy-3-methylpentanoate <=> (S)-3-Methyl-2-oxopentanoic acid. (R)-2,3-Dihydroxy-3-methylpentanoate <=> (S)-3-Methyl-2-oxopentanoic acid + H2O (R05070, EC 4.2.1.9). Catalysed by dihydroxy-acid dehydratase: SAS1958.
(10) (S)-3-Methyl-2-oxopentanoic acid <=> L-Isoleucine. L-Isoleucine + 2-Oxoglutarate <=> (S)-3-Methyl-2-oxopentanoic acid + L-Glutamate (R02199, EC 2.6.1.42). Catalysed by branched-chain amino acid aminotransferase: SAS0512.

Reaction sequence 47 (genes listed for only part of it):
(1) 5-Phospho-alpha-D-ribose 1-diphosphate <=> 1-(5-Phospho-D-ribosyl)-ATP. 1-(5-Phospho-D-ribosyl)-ATP + Diphosphate <=> ATP + 5-Phospho-alpha-D-ribose 1-diphosphate (R01071, EC 2.4.2.17). Catalysed by ATP phosphoribosyltransferase: SAS2564.
(2) 1-(5-Phospho-D-ribosyl)-ATP <=> Phosphoribosyl-AMP. 1-(5-Phospho-D-ribosyl)-ATP + H2O <=> Phosphoribosyl-AMP + Diphosphate (R04035, EC 3.6.1.31). Catalysed by phosphoribosyl-AMP cyclohydrolase / phosphoribosyl-ATP pyrophosphohydrolase: SAS2557.
(3) Phosphoribosyl-AMP <=> 5-(5-Phospho-D-ribosylaminoformimino)-1-(5-phosphoribosyl)-imidazole-4-carboxamide. Phosphoribosyl-AMP + H2O <=> 5-(5-Phospho-D-ribosylaminoformimino)-1-(5-phosphoribosyl)-imidazole-4-carboxamide (R04037, EC 3.5.4.19). Catalysed by phosphoribosyl-AMP cyclohydrolase / phosphoribosyl-ATP pyrophosphohydrolase: SAS2557.
(4) 5-(5-Phospho-D-ribosylaminoformimino)-1-(5-phosphoribosyl)-imidazole-4-carboxamide <=> N-(5'-Phospho-D-1'-ribulosylformimino)-5-amino-1-(5''-phospho-D-ribosyl)-4-imidazolecarboxamide (R04640, EC 5.3.1.16). Catalysed by phosphoribosylformimino-5-aminoimidazole carboxamide ribotide isomerase: SAS2559.
(5) N-(5'-Phospho-D-1'-ribulosylformimino)-5-amino-1-(5''-phospho-D-ribosyl)-4-imidazolecarboxamide <=> D-erythro-1-(Imidazol-4-yl)glycerol 3-phosphate. N-(5'-Phospho-D-1'-ribulosylformimino)-5-amino-1-(5''-phospho-D-ribosyl)-4-imidazolecarboxamide + L-Glutamine <=> D-erythro-1-(Imidazol-4-yl)glycerol 3-phosphate + 1-(5'-Phosphoribosyl)-5-amino-4-imidazolecarboxamide + L-Glutamate (R04558, EC 4.3.2.10). Catalysed by imidazole glycerol-phosphate synthase subunit HisF: SAS2558; imidazole glycerol-phosphate synthase subunit HisH: SAS2560.
(6) D-erythro-1-(Imidazol-4-yl)glycerol 3-phosphate <=> 3-(Imidazol-4-yl)-2-oxopropyl phosphate. D-erythro-1-(Imidazol-4-yl)glycerol 3-phosphate <=> 3-(Imidazol-4-yl)-2-oxopropyl phosphate + H2O (R03457, EC 4.2.1.19). Catalysed by imidazoleglycerol-phosphate dehydratase: SAS2561.
(7) 3-(Imidazol-4-yl)-2-oxopropyl phosphate <=> L-Histidinol phosphate. L-Histidinol phosphate + 2-Oxoglutarate <=> 3-(Imidazol-4-yl)-2-oxopropyl phosphate + L-Glutamate (R03243, EC 2.6.1.9). Catalysed by histidinol-phosphate aminotransferase: SAS0689, SAS2562.
(8) L-Histidinol phosphate <=> L-Histidinol. Reaction R03013. No gene is listed for this step.
(9) L-Histidinol <=> L-Histidinal. L-Histidinol + NAD+ <=> L-Histidinal + NADH + H+ (R03012, EC 1.1.1.23). Catalysed by histidinol dehydrogenase: SAS2563.
(10) L-Histidinal <=> L-Histidine. L-Histidinal + H2O + NAD+ <=> L-Histidine + NADH + H+ (R01163, EC 1.1.1.23). Catalysed by histidinol dehydrogenase: SAS2563.

Reaction sequence 48 (genes listed for only part of it):
(1) L-Glutamate <=> L-Glutamyl-tRNA(Glu). tRNA(Glu) + L-Glutamate + ATP <=> L-Glutamyl-tRNA(Glu) + Diphosphate + AMP (R05578, EC 6.1.1.24). Catalysed by nondiscriminating glutamyl-tRNA synthetase: SAS0485.
(2) L-Glutamyl-tRNA(Glu) <=> (S)-4-Amino-5-oxopentanoate. Reaction R04109 (SAS1601), as in step 1 of reaction sequence 11.
(3) (S)-4-Amino-5-oxopentanoate <=> 5-Aminolevulinate. Reaction R02272 (SAS1596, SAS1786), as in step 2 of reaction sequence 11.
(4) 5-Aminolevulinate <=> Porphobilinogen. Reaction R00036 (SAS1597), as in step 3 of reaction sequence 11.
(5) Porphobilinogen <=> Hydroxymethylbilane. Reaction R00084 (SAS1599), as in step 4 of reaction sequence 11.
(6) Hydroxymethylbilane <=> Uroporphyrinogen III. Reaction R03165 (SAS1598), as in step 5 of reaction sequence 11.
(7) Uroporphyrinogen III <=> Coproporphyrinogen III. Reaction R03197 (SAS1755), as in step 6 of reaction sequence 11.
(8) Coproporphyrinogen III <=> Protoporphyrinogen IX. Reaction R03220 or R06895. No gene is listed for this step.
(9) Protoporphyrinogen IX <=> Protoporphyrin. Protoporphyrinogen IX + 3 Oxygen <=> Protoporphyrin + 3 Hydrogen peroxide (R03222, EC 1.3.3.4). Catalysed by protoporphyrinogen/coproporphyrinogen III oxidase: SAS1753.
(10) Protoporphyrin <=> Heme. Protoporphyrin + Fe2+ <=> Heme + 2 H+ (R00310, EC 4.98.1.1). Catalysed by protoporphyrin/coproporphyrin ferrochelatase: SAS1754.

Reaction sequence 49 (genes listed for only part of it):
(1) L-Aspartate <=> 4-Phospho-L-aspartate. Reaction R00480 (SAS1267, SAS1334), as in step 1 of reaction sequence 7.
(2) 4-Phospho-L-aspartate <=> L-Aspartate 4-semialdehyde. Reaction R02291 (SAS1335), as in step 2 of reaction sequence 7.
(3) L-Aspartate 4-semialdehyde <=> (2S,4S)-4-Hydroxy-2,3,4,5-tetrahydrodipicolinate. L-Aspartate 4-semialdehyde + Pyruvate <=> (2S,4S)-4-Hydroxy-2,3,4,5-tetrahydrodipicolinate + H2O (R10147, EC 4.3.3.7). Catalysed by 4-hydroxy-tetrahydrodipicolinate synthase: SAS1336.
(4) (2S,4S)-4-Hydroxy-2,3,4,5-tetrahydrodipicolinate <=> 2,3,4,5-Tetrahydrodipicolinate. 2,3,4,5-Tetrahydrodipicolinate + NAD+ + H2O <=> (2S,4S)-4-Hydroxy-2,3,4,5-tetrahydrodipicolinate + NADH + H+ (R04198, EC 1.17.1.8). Catalysed by 4-hydroxy-tetrahydrodipicolinate reductase: SAS1337. Alternatively: 2,3,4,5-Tetrahydrodipicolinate + NADP+ + H2O <=> (2S,4S)-4-Hydroxy-2,3,4,5-tetrahydrodipicolinate + NADPH + H+ (R04199, EC 1.17.1.8). Catalysed by 4-hydroxy-tetrahydrodipicolinate reductase: SAS1337.
(5) 2,3,4,5-Tetrahydrodipicolinate <=> N-Acetyl-L-2-amino-6-oxopimelate. 2,3,4,5-Tetrahydrodipicolinate + Acetyl-CoA + H2O <=> N-Acetyl-L-2-amino-6-oxopimelate + CoA (R04364, EC 2.3.1.89). Catalysed by tetrahydrodipicolinate N-acetyltransferase: SAS1338.
(6) N-Acetyl-L-2-amino-6-oxopimelate <=> N6-Acetyl-LL-2,6-diaminoheptanedioate. N6-Acetyl-LL-2,6-diaminoheptanedioate + 2-Oxoglutarate <=> N-Acetyl-L-2-amino-6-oxopimelate + L-Glutamate (R04467, EC 2.6.1.-). Catalysed by aminotransferase: SAS0985.
(7) N6-Acetyl-LL-2,6-diaminoheptanedioate <=> LL-2,6-Diaminoheptanedioate. Reaction R02733. No gene is listed for this step.
(8) LL-2,6-Diaminoheptanedioate <=> meso-2,6-Diaminoheptanedioate. Reaction R02735. No gene is listed for this step.
(9) meso-2,6-Diaminoheptanedioate <=> L-Lysine. meso-2,6-Diaminoheptanedioate <=> L-Lysine + CO2 (R00451, EC 4.1.1.20). Catalysed by diaminopimelate decarboxylase: SAS1341.

Reaction sequence 50 (genes listed for only part of it):
(1) Malonyl-[acyl-carrier protein] <=> Malonyl-[acp] methyl ester. Reaction R09543. No gene is listed for this step.
(2) Malonyl-[acp] methyl ester <=> 3-Ketoglutaryl-[acp] methyl ester. Malonyl-[acp] methyl ester + Malonyl-[acyl-carrier protein] <=> 3-Ketoglutaryl-[acp] methyl ester + CO2 + Acyl-carrier protein (R10115, EC 2.3.1.179). Catalysed by 3-oxoacyl-[acyl-carrier-protein] synthase II: SAS0854.
(3) 3-Ketoglutaryl-[acp] methyl ester <=> 3-Hydroxyglutaryl-[acp] methyl ester. 3-Ketoglutaryl-[acp] methyl ester + NADPH + H+ <=> 3-Hydroxyglutaryl-[acp] methyl ester + NADP+ (R10116, EC 1.1.1.100). Catalysed by 3-oxoacyl-[acyl-carrier protein] reductase: SAS1165, SAS1214.
(4) 3-Hydroxyglutaryl-[acp] methyl ester <=> Enoylglutaryl-[acp] methyl ester. 3-Hydroxyglutaryl-[acp] methyl ester <=> Enoylglutaryl-[acp] methyl ester + H2O (R10117, EC 4.2.1.59). Catalysed by 3-hydroxyacyl-[acyl-carrier-protein] dehydratase: SAS2002.
(5) Enoylglutaryl-[acp] methyl ester <=> Glutaryl-[acp] methyl ester. Enoylglutaryl-[acp] methyl ester + NADPH + H+ <=> Glutaryl-[acp] methyl ester + NADP+ (R10118, EC 1.3.1.10). Catalysed by enoyl-[acyl-carrier protein] reductase I: SAS0880.
(6) Glutaryl-[acp] methyl ester <=> 3-Ketopimeloyl-[acp] methyl ester. Glutaryl-[acp] methyl ester + Malonyl-[acyl-carrier protein] <=> 3-Ketopimeloyl-[acp] methyl ester + CO2 + Acyl-carrier protein (R10119, EC 2.3.1.179). Catalysed by 3-oxoacyl-[acyl-carrier-protein] synthase II: SAS0854.
(7) 3-Ketopimeloyl-[acp] methyl ester <=> 3-Hydroxypimeloyl-[acp] methyl ester. 3-Ketopimeloyl-[acp] methyl ester + NADPH + H+ <=> 3-Hydroxypimeloyl-[acp] methyl ester + NADP+ (R10120, EC 1.1.1.100). Catalysed by 3-oxoacyl-[acyl-carrier protein] reductase: SAS1165, SAS1214.
(8) 3-Hydroxypimeloyl-[acp] methyl ester <=> Enoylpimeloyl-[acp] methyl ester. 3-Hydroxypimeloyl-[acp] methyl ester <=> Enoylpimeloyl-[acp] methyl ester + H2O (R10121, EC 4.2.1.59). Catalysed by 3-hydroxyacyl-[acyl-carrier-protein] dehydratase: SAS2002.
(9) Enoylpimeloyl-[acp] methyl ester <=> Pimeloyl-[acyl-carrier protein] methyl ester. Enoylpimeloyl-[acp] methyl ester + NADPH + H+ <=> Pimeloyl-[acyl-carrier protein] methyl ester + NADP+ (R10122, EC 1.3.1.10). Catalysed by enoyl-[acyl-carrier protein] reductase I: SAS0880.
(10) Pimeloyl-[acyl-carrier protein] methyl ester <=> Pimeloyl-[acyl-carrier protein]. Reaction R09725. No gene is listed for this step.

Reaction sequence 51 (genes listed for only part of it):
(1) L-Glutamyl-tRNA(Glu) <=> (S)-4-Amino-5-oxopentanoate. Reaction R04109 (SAS1601), as in step 1 of reaction sequence 11.
(2) (S)-4-Amino-5-oxopentanoate <=> 5-Aminolevulinate. Reaction R02272 (SAS1596, SAS1786), as in step 2 of reaction sequence 11.
(3) 5-Aminolevulinate <=> Porphobilinogen. Reaction R00036 (SAS1597), as in step 3 of reaction sequence 11.
(4) Porphobilinogen <=> Hydroxymethylbilane. Reaction R00084 (SAS1599), as in step 4 of reaction sequence 11.
(5) Hydroxymethylbilane <=> Uroporphyrinogen III. Reaction R03165 (SAS1598), as in step 5 of reaction sequence 11.
(6) Uroporphyrinogen III <=> Precorrin 2. 2 S-Adenosyl-L-methionine + Uroporphyrinogen III <=> 2 S-Adenosyl-L-homocysteine + Precorrin 2 (R03194, EC 2.1.1.107). Catalysed by uroporphyrin-III C-methyltransferase: SAS2289.
(7) Precorrin 2 <=> Sirohydrochlorin. Precorrin 2 + NAD+ <=> Sirohydrochlorin + NADH + H+ (R03947, EC 1.3.1.76). Catalysed by precorrin-2 dehydrogenase: SAS2505.
(8) Sirohydrochlorin <=> Siroheme. Reaction R02864. No gene is listed for this step.

Reaction sequence 52:
(1) L-Glutamine <=> Carbamoyl phosphate. 2 ATP + L-Glutamine + HCO3- + H2O <=> 2 ADP + Orthophosphate + L-Glutamate + Carbamoyl phosphate (R00575, EC 6.3.5.5). Catalysed by carbamoyl-phosphate synthase large subunit: SAS1137; carbamoyl-phosphate synthase small subunit: SAS1136.
(2) Carbamoyl phosphate <=> N-Carbamoyl-L-aspartate. Carbamoyl phosphate + L-Aspartate <=> Orthophosphate + N-Carbamoyl-L-aspartate (R01397, EC 2.1.3.2). Catalysed by aspartate carbamoyltransferase catalytic subunit: SAS1134.
(3) N-Carbamoyl-L-aspartate <=> (S)-Dihydroorotate. (S)-Dihydroorotate + H2O <=> N-Carbamoyl-L-aspartate (R01993, EC 3.5.2.3). Catalysed by dihydroorotase: SAS1135.
(4) (S)-Dihydroorotate <=> Orotate. (S)-Dihydroorotate + Fumarate <=> Orotate + Succinate (R01867, EC 1.3.98.1). Catalysed by dihydroorotate dehydrogenase (fumarate): SAS2475.
(5) Orotate + 5-Phospho-alpha-D-ribose 1-diphosphate <=> Orotidine 5'-phosphate. Orotidine 5'-phosphate + Diphosphate <=> Orotate + 5-Phospho-alpha-D-ribose 1-diphosphate (R01870, EC 2.4.2.10). Catalysed by orotate phosphoribosyltransferase: SAS1139.
(6) Orotidine 5'-phosphate <=> UMP. Orotidine 5'-phosphate <=> UMP + CO2 (R00965, EC 4.1.1.23). Catalysed by orotidine-5'-phosphate decarboxylase: SAS1138.

Reaction sequence 53 (genes listed for only part of it):
(1) Acetyl-CoA <=> Acetoacetyl-CoA. 2 Acetyl-CoA <=> CoA + Acetoacetyl-CoA (R00238, EC 2.3.1.16, 2.3.1.9). Catalysed by acetyl-CoA C-acetyltransferase: SAS0330, SAS0534; acetyl-CoA acyltransferase: SAS0207.
(2) Acetoacetyl-CoA + Acetyl-CoA <=> (S)-3-Hydroxy-3-methylglutaryl-CoA. (S)-3-Hydroxy-3-methylglutaryl-CoA + CoA <=> Acetyl-CoA + H2O + Acetoacetyl-CoA (R01978, EC 2.3.3.10). Catalysed by hydroxymethylglutaryl-CoA synthase: SAS2432.
(3) (S)-3-Hydroxy-3-methylglutaryl-CoA <=> (R)-Mevalonate. Reaction R02082. No gene is listed for this step.
(4) (R)-Mevalonate <=> (R)-5-Phosphomevalonate. ATP + (R)-Mevalonate <=> ADP + (R)-5-Phosphomevalonate (R02245, EC 2.7.1.36). Catalysed by mevalonate kinase: SAS0549.
(5) (R)-5-Phosphomevalonate <=> (R)-5-Diphosphomevalonate. ATP + (R)-5-Phosphomevalonate <=> ADP + (R)-5-Diphosphomevalonate (R03245, EC 2.7.4.2). Catalysed by phosphomevalonate kinase: SAS0551.
(6) (R)-5-Diphosphomevalonate <=> Isopentenyl diphosphate. ATP + (R)-5-Diphosphomevalonate <=> ADP + Orthophosphate + Isopentenyl diphosphate + CO2 (R01121, EC 4.1.1.33). Catalysed by diphosphomevalonate decarboxylase: SAS0550.
(7) Isopentenyl diphosphate <=> Dimethylallyl diphosphate (R01123, EC 5.3.3.2). Catalysed by isopentenyl-diphosphate Delta-isomerase: SAS2237.

Reaction sequence 54 (genes listed for only part of it):
(1) L-Methionine <=> S-Adenosyl-L-methionine. Orthophosphate + Diphosphate + S-Adenosyl-L-methionine <=> ATP + L-Methionine + H2O (R00177, EC 2.5.1.6). Catalysed by S-adenosylmethionine synthetase: SAS1711.
(2) S-Adenosyl-L-methionine <=> S-Adenosyl-L-homocysteine. Reaction R10404. No gene is listed for this step.
(3) S-Adenosyl-L-homocysteine <=> S-Ribosyl-L-homocysteine. S-Adenosyl-L-homocysteine + H2O <=> S-Ribosyl-L-homocysteine + Adenine (R00194, EC 3.2.2.9). Catalysed by adenosylhomocysteine nucleosidase: SAS1536.
(4) S-Ribosyl-L-homocysteine <=> L-Homocysteine. S-Ribosyl-L-homocysteine <=> (S)-4,5-Dihydroxypentane-2,3-dione + L-Homocysteine (R01291, EC 4.4.1.21). Catalysed by S-ribosylhomocysteine lyase: SAS2037.
(5) L-Homocysteine <=> L-Cystathionine. O-Acetyl-L-serine + L-Homocysteine <=> L-Cystathionine + Acetate (R10305, EC 2.5.1.134). Catalysed by cystathionine beta-synthase (O-acetyl-L-serine): SAS0417.
(6) L-Cystathionine <=> L-Cysteine. L-Cystathionine + H2O <=> L-Cysteine + Ammonia + 2-Oxobutanoate (R01001, EC 4.4.1.1). Catalysed by cystathionine gamma-lyase / homocysteine desulfhydrase: SAS0418.

Reaction sequence 55 (genes listed for only part of it):
(1) UDP <=> dUDP. Reaction R02018 (SAS0696, SAS0697), as in step 7 of reaction sequence 12.
(2) dUDP <=> dUTP. Reaction R02331 (SAS1410), as in step 8 of reaction sequence 12.
(3) dUTP <=> dUMP. Reaction R02100. No gene is listed for this step.
(4) dUMP <=> dTMP. dUMP + 5,10-Methylenetetrahydrofolate <=> Dihydrofolate + dTMP (R02101, EC 2.1.1.45). Catalysed by thymidylate synthase: SAS1370.
(5) dTMP <=> dTDP. ATP + dTMP <=> ADP + dTDP (R02094, EC 2.7.4.9). Catalysed by dTMP kinase: SAS0439.
(6) dTDP <=> dTTP. ATP + dTDP <=> ADP + dTTP (R02093, EC 2.7.4.6). Catalysed by nucleoside-diphosphate kinase: SAS1410.

Reaction sequence 56 (genes listed for only part of it):
(1) Oxaloacetate + Propanoyl-CoA <=> 2-Methylcitrate. 2-Methylcitrate + CoA <=> Propanoyl-CoA + Oxaloacetate + H2O (R00931, EC 2.3.3.5). Catalysed by 2-methylcitrate synthase: SAS1623.
(2) 2-Methylcitrate <=> 2-Methyl-trans-aconitate. Reaction R11263. No gene is listed for this step.
(3) 2-Methyl-trans-aconitate <=> (Z)-But-2-ene-1,2,3-tricarboxylate. Reaction R11264. No gene is listed for this step.
(4) (Z)-But-2-ene-1,2,3-tricarboxylate <=> (2S,3R)-3-Hydroxybutane-1,2,3-tricarboxylate. (2S,3R)-3-Hydroxybutane-1,2,3-tricarboxylate <=> (Z)-But-2-ene-1,2,3-tricarboxylate + H2O (R04425, EC 4.2.1.99). Catalysed by aconitate hydratase A / 2-methylisocitrate dehydratase: SAS1289.
(5) (2S,3R)-3-Hydroxybutane-1,2,3-tricarboxylate <=> Succinate. Reaction R00409. No gene is listed for this step.
(6) Succinate <=> Fumarate. Reaction R02164 (SAS1082, SAS1083, SAS1081), as in step 8 of reaction sequence 2.
(7) Fumarate <=> (S)-Malate. Reaction R01082 (SAS1772), as in step 9 of reaction sequence 2.
(8) (S)-Malate <=> Oxaloacetate. Reaction R00361 (SAS2256, SAS2492), as in step 10 of reaction sequence 2.

Reaction sequence 57 (genes listed for only part of it):
(1) L-Glutamate <=> N-Acetyl-L-glutamate. Acetyl-CoA + L-Glutamate <=> CoA + N-Acetyl-L-glutamate (R00259, EC 2.3.1.1). Catalysed by glutamate N-acetyltransferase / amino-acid N-acetyltransferase: SAS0158.
(2) N-Acetyl-L-glutamate <=> N-Acetyl-L-glutamate 5-phosphate. ATP + N-Acetyl-L-glutamate <=> ADP + N-Acetyl-L-glutamate 5-phosphate (R02649, EC 2.7.2.8). Catalysed by acetylglutamate kinase: SAS0157.
(3) N-Acetyl-L-glutamate 5-phosphate <=> N-Acetyl-L-glutamate 5-semialdehyde. N-Acetyl-L-glutamate 5-semialdehyde + Orthophosphate + NADP+ <=> N-Acetyl-L-glutamate 5-phosphate + NADPH + H+ (R03443, EC 1.2.1.38). Catalysed by N-acetyl-gamma-glutamyl-phosphate reductase: SAS0159.
(4) N-Acetyl-L-glutamate 5-semialdehyde <=> N-Acetylornithine. Reaction R02283. No gene is listed for this step.
(5) N-Acetylornithine <=> L-Ornithine. N-Acetylornithine + L-Glutamate <=> L-Ornithine + N-Acetyl-L-glutamate (R02282, EC 2.3.1.35). Catalysed by glutamate N-acetyltransferase / amino-acid N-acetyltransferase: SAS0158.

Reaction sequence 58:
(1) Chorismate <=> Prephenate (R01715, EC 5.4.99.5). Catalysed by chorismate mutase: SAS1579; 3-deoxy-7-phosphoheptulonate synthase / chorismate mutase: SAS1663.
(2) Prephenate <=> Phenylpyruvate. Prephenate <=> Phenylpyruvate + H2O + CO2 (R01373, EC 4.2.1.51). Catalysed by prephenate dehydratase: SAS1839.
(3) Phenylpyruvate <=> L-Phenylalanine. L-Phenylalanine + 2-Oxoglutarate <=> Phenylpyruvate + L-Glutamate (R00694, EC 2.6.1.9). Catalysed by histidinol-phosphate aminotransferase: SAS0689, SAS2562.

Reaction sequence 59:
(1) Chorismate <=> Prephenate. Reaction R01715 (SAS1579, SAS1663), as in step 1 of reaction sequence 58.
(2) Prephenate <=> 3-(4-Hydroxyphenyl)pyruvate. Prephenate + NAD+ <=> 3-(4-Hydroxyphenyl)pyruvate + CO2 + NADH + H+ (R01728, EC 1.3.1.12). Catalysed by prephenate dehydrogenase: SAS1305.
(3) 3-(4-Hydroxyphenyl)pyruvate <=> L-Tyrosine. L-Tyrosine + 2-Oxoglutarate <=> 3-(4-Hydroxyphenyl)pyruvate + L-Glutamate (R00734, EC 2.6.1.9). Catalysed by histidinol-phosphate aminotransferase: SAS0689, SAS2562.

Reaction sequence 60 (genes listed for only part of it):
(1) Pyruvate <=> (R)-2-Methylmalate. Reaction R07399. No gene is listed for this step.
(2) (R)-2-Methylmalate <=> 2-Methylmaleate. (R)-2-Methylmalate <=> 2-Methylmaleate + H2O (R03896, EC 4.2.1.35). Catalysed by 3-isopropylmalate/(R)-2-methylmalate dehydratase large subunit: SAS1964; 3-isopropylmalate/(R)-2-methylmalate dehydratase small subunit: SAS1965.
(3) 2-Methylmaleate <=> D-erythro-3-Methylmalate. 2-Methylmaleate + H2O <=> D-erythro-3-Methylmalate (R03898, EC 4.2.1.35). Catalysed by 3-isopropylmalate/(R)-2-methylmalate dehydratase large subunit: SAS1964; 3-isopropylmalate/(R)-2-methylmalate dehydratase small subunit: SAS1965.
(4) D-erythro-3-Methylmalate <=> 2-Oxobutanoate. 2-Oxobutanoate + CO2 + NADH + H+ <=> D-erythro-3-Methylmalate + NAD+ (R00994, EC 1.1.1.85). Catalysed by 3-isopropylmalate dehydrogenase: SAS1963.

Reaction sequence 61:
(1) Nitrate <=> Nitrite. Nitrite + Acceptor + H2O <=> Nitrate + Reduced acceptor (R00798, EC 1.7.99.-). Catalysed by nitrate reductase / nitrite oxidoreductase, alpha subunit: SAS2288; nitrate reductase / nitrite oxidoreductase, beta subunit: SAS2287; nitrate reductase gamma subunit: SAS2285.

The pathway described above: Metabolic pathways - Staphylococcus aureus subsp. aureus MSSA476 (MSSA)
KEGG pathway sas01100
